Drug metabolism - other enzymes in Prevotella sp. CAG:604 (metagenomic species pangenome msp_0091)
Subsystem of Gut microbiome atlas model msp_0091, a genome-scale metabolic model of Prevotella sp. CAG:604 (metagenomic species pangenome msp_0091). It holds 14 reactions.
The model file names no subsystems; reactions are grouped by the subsystem or pathway that their identifiers have in BiGG, VMH, KEGG or MetaCyc, so a group may be only a fragment of its pathway.

- NH3 + Doxifluridine => H2O + H+ + 5'-Deoxy-5-fluorocytidine in the cytosol. 5'-deoxy-5-fluorocytidine aminohydrolase (EC 3.5.4.5), no gene assigned.
- H2O + 2 H+ + 2-Fluoro-3-ureidopropionic acid => CO2 + NH3 + alpha-Fluoro-beta-alanine in the cytosol. alpha-fluoro-beta-ureidopropionic acid amidohydrolase (EC 3.5.1.6), no gene assigned.
- ATP + Floxuridine => ADP + 5-Fluorodeoxyuridine monophosphate in the cytosol. ATP:5-fluorodeoxyuridine 5'-phosphotransferase (EC 2.7.1.21), no gene assigned.
- PRPP + Mercaptopurine <=> PPi + 6-Thioinosine 5'-monophosphate in the cytosol. 6-thioinosine 5'-monophosphate:diphosphate (EC 2.4.2.8), no gene assigned.
- H2O + NAD + 6-Thioinosine 5'-monophosphate <=> NADH + H+ + 6-Thioxanthine 5'-monophosphate in the cytosol. 6-thioinosine 5'-monophosphate:NAD+ oxidoreductase (EC 1.1.1.205), no gene assigned.
- PRPP + 6-Methylmercaptopurine => PPi + 6-Methylthioinosine-5'-monophosphate in the cytosol. 6-methylthiopurine 5'-monophosphate ribonucleotide:diphosphate (EC 2.4.2.8), no gene assigned.
- PRPP + Thioguanine <=> PPi + 6-Thioguanosine monophosphate in the cytosol. 6-thioguanosine monophosphate:diphosphate (EC 2.4.2.8), no gene assigned.
- PPi + AMP + L-Glutamate + H+ + 6-Thioguanosine monophosphate => H2O + ATP + L-Glutamine + 6-Thioxanthine 5'-monophosphate in the cytosol. 6-thioxanthine 5'-monophosphate:L-glutamine amido-ligase (EC 6.3.5.2), no gene assigned.
- H2O + SN-38G => Glucuronate + SN-38 in the cytosol. SN38 glucuronide glucuronosohydrolase (EC 3.2.1.31), no gene assigned.
- O2 + Tegafur + Reduced flavoprotein => H2O + 5-FU + Oxidized flavoprotein + Succindialdehyde in the cytosol. rxn12024 (EC 1.14.14.1), no gene assigned.
- Ribose 1-phosphate + 5-FU <=> Phosphate + H+ + 5-Fluorouridine in the cytosol. 5-fluorouridine:phosphate alpha-D-ribosyltransferase (EC 2.4.2.3), no gene assigned.
- ATP + 5-Fluorouridine <=> ADP + 5-Fluorouridine monophosphate in the cytosol. ATP:5-fluorouridine 5'-phosphotransferase (EC 2.7.1.48), no gene assigned.
- PRPP + 5-FU => PPi + 5-Fluorouridine monophosphate in the cytosol. 5-fluorouridine monophosphate:diphosphate (EC 2.4.2.10), no gene assigned.
- 2 O2 + 2 Reduced flavoprotein + Irinotecan <=> 2 H2O + 2 Oxidized flavoprotein + NPC + Glutaral in the cytosol. rxn12029 (EC 1.14.14.1), no gene assigned.